511145.12.PATRIC.KEGGprot.bhi (csbl/cdifficile_diet_interactions): Exchange and demand reactions
Organism: an organism or community that the file does not name
42 reactions.

Boundary reactions, extracellular, both ways: Na+; Co2+; L-Leucine; L-Tryptophan; L-Arginine; Cl-; Pyridoxol; BIOT; L-Valine; Oxaloacetate; K+; L-Tyrosine; Sucrose; Riboflavin; L-Lysine; Citrate; L-Phenylalanine; L-Isoleucine; Mn2+; Mg; PAN; Phosphate; L-Methionine; Fe2+; Ca2+; Folate; H+; H2O; D-mannose-6-phosphate; L-Alanine; L-Asparagine; L-Aspartate; L-Cysteine; L-Glutamine; L-Glutamate; Glycine; L-Histidine; L-Proline; L-Serine; L-Threonine; D-Glucose.

Boundary reactions, cytosol, leaves the system: Biomass.